Exchange and demand reactions in Gardnerella vaginalis JCP8108
Subsystem of 1261066.4 (emmamglass/bacterialvaginosis_interactions), a genome-scale metabolic model of Gardnerella vaginalis JCP8108. It holds 114 reactions.

Boundary reactions, extracellular, both ways: Acetyl-ACP; Quinolinate; Dethiobiotin; 5-Methyltetrahydrofolate; L-met-L-ala; tetracosanoate; Nitrate; fructoselysine; Celloheptaose; Catechol; Na+; Farnesylfarnesylgeraniol; dAMP; hexadecanoyl-acp; Trithionate; UDP-N-acetylglucosamine; L-ala-L-leu; Ala-Ala; Oxaloacetate; Malonyl-CoA; fe3; 3MOP; Tetrathionate; TPP; Tetradecenoyl-CoA; L-alanine-D-glutamate-meso-2,6-diaminoheptanedioate-D-alanine; FADH2; Sphinganine 1-phosphate; Selenocysteine; Selenite; K+; Co3+; L-Malate; Sulfate; L-ala-L-his; L-ala-L-gln; Supraene; Farnesyldiphosphate; L-Prolinylglycine; Mg; 3-Methyl-2-oxobutanoate; Ca2+; Citrate; Cl-; Mn2+; H2O; methymenaquinol 7; H+; Sulfite; Ubiquinol-8; Nitrite; L-Alanine; L-Arginine; L-Asparagine; L-Aspartate; L-Cysteine; L-Glutamine; L-Glutamate; Glycine; L-Histidine; L-Isoleucine; L-Leucine; L-Lysine; L-Methionine; L-Phenylalanine; L-Proline; L-Serine; L-Threonine; L-Tryptophan; L-Tyrosine; L-Valine; D-Glucose; Co2+; Fe2+; 4MOP; Cellotetraose; Putrescine; Succinate; PACT; Niacin; LL-2,6-Diaminopimelate; Citrulline; Prephenate; 4-Hydroxybutanoate; 2-Hydroxybutyrate; 5-10-Methylenetetrahydrofolate; Galactose; Dephospho-CoA; Sarcosine; Dihydropteroate; N-Acetyl-D-glucosamine1-phosphate; N-Acetylputrescine; NH3; Phosphopantetheine; Pantoate; FAD; 2-Dehydropantoate; octanoate; O2; Selenate; 6-hydroxymethyl dihydropterin; N2; Ubiquinone-8.
Boundary reactions, cytosol, leaves the system: Biomass.
Boundary reactions, extracellular, leaves the system: 2-Oxoglutarate; Phosphate; Fumarate; 1,3-Bisphospho-D-glycerate; Uracil; Cysteamine; Formate; UMP; UTP; Dihydroneopterin.